Pathway: RNA polymerase - Bradyrhizobium japonicum USDA 6
KEGG pathway bju03020
Organism: Bradyrhizobium japonicum USDA 6 (Prokaryotes > Bacteria > Alphaproteobacteria > Bradyrhizobium)
Genes are placed on KEGG's reference pathway by orthology. The organism may not use every step.
Only part of this genome's gene assignments is listed here.
Class: Genetic Information Processing > Transcription

[Genes]
rpoA (BJ6T_44110): DNA-directed RNA polymerase subunit alpha [K03040; EC 2.7.7.6]
rpoB (BJ6T_43770): DNA-directed RNA polymerase subunit beta [K03043; EC 2.7.7.6]
rpoC (BJ6T_43780): DNA-directed RNA polymerase subunit beta' [K03046; EC 2.7.7.6]
